# Triacylglycerol Degradation TG(22:1(13Z)/18:0/18:2(9Z,12Z)) (SMP0014069, PW014933)

Organism: Arabidopsis thaliana
Category: Metabolic

## Description
In higher plants, the primary seed storage reserve is triacylglycerol rather than carbohydrates. Thus, triacylglycerol degradation is an important pathway from which plants obtain energy for growth. First, triacylglycerol lipase, an enzyme localized to the oil body (storage vacuole) membrane, catalyzes the conversion of a triglyceride into a 1,2-diglyceride. Second, the predicted enzyme diglyceride lipase (coloured orange in the image) is theorized to catalyze the conversion of a 1,2-diglyceride iinto a 2-acylglycerol. Third, a 2-acylglycerol is spontaneously converted into a 1-monoglyceride. Fourth, acylhydrolase catalyzes the conversion of a 1-monoglyceride into glycerol. Fifth, glycerol kinase catalyzes the conversion of glycerol into glycerol 3-phosphate. Sixth, glycerol-3-phosphate dehydrogenase (coloured dark green in the image), localized to the mitochondrial inner membrane, catalyzes the conversion of glycerol 3-phosphate into glycerone phosphate.

## Reactions and transport
1. Water + TG(22:1(13Z)/18:0/18:2(9Z,12Z)) => DG(22:1(13Z)/18:0/0:0) + Linoleic acid + Hydrogen Ion; enzyme: triacylglycerol lipase (SDP1); EC 3.1.1.3
2. DG(22:1(13Z)/18:0/0:0) + Water => Hydrogen Ion + MG(0:0/18:0/0:0) + Erucic acid; enzyme: diglyceride lipase (?); EC 3.1.1.34/3.1.1.79
3. MG(0:0/18:0/0:0) => MG(18:0/0:0/0:0); spontaneous
4. Water + MG(18:0/0:0/0:0) => Glycerol + Stearic acid + Hydrogen Ion; enzyme: acylhydrolase (DSEL); EC 3.1.1.23
5. Glycerol + Adenosine triphosphate <=> Adenosine diphosphate + Hydrogen Ion + Glycerol 3-phosphate; enzyme: glycerol kinase (NHO1); EC 2.7.1.30
6. Transport: Glycerol 3-phosphate [Cytosol] => Glycerol 3-phosphate [Mitochondrial Inner Membrane]; transporter: glycerol 3-phosphate transporter (?)
7. Glycerol 3-phosphate + an electron-transfer quinone => Glycerone phosphate + electron-transfer quinol; enzyme: glycerol-3-phosphate dehydrogenase (SDP6); EC 1.1.5.3

## Linked pathways
diacylglycerol and triacylglycerol biosynthesis via TG(22:1(13Z)/18:0/18:2(9Z,12Z))

## Proteins
glycerol kinase (NHO1, Q9M8L4); acylhydrolase (DSEL, O49523); glycerol 3-phosphate transporter (?, Z0Z000); glycerol-3-phosphate dehydrogenase (SDP6, Q9SS48); diglyceride lipase (?, Z0Z000); triacylglycerol lipase (SDP1, Q9LZA6)

## Metabolites
Adenosine diphosphate; Adenosine triphosphate; DG(22:1(13Z)/18:0/0:0); Erucic acid; Glycerol; Glycerol 3-phosphate; Glycerone phosphate; Hydrogen Ion; Linoleic acid; MG(0:0/18:0/0:0); MG(18:0/0:0/0:0); Stearic acid; TG(22:1(13Z)/18:0/18:2(9Z,12Z)); Water; an electron-transfer quinone; electron-transfer quinol

## References
PMID 22303259, PMID 21477884, PMID 14756771, PMID 12586344